Reactions with no subsystem in Lachnospiraceae bacterium UBA3273 (metagenomic species pangenome msp_1979) (part 2 of 2)
Subsystem of Gut microbiome atlas model msp_1979, a genome-scale metabolic model of Lachnospiraceae bacterium UBA3273 (metagenomic species pangenome msp_1979). It holds 414 reactions.

reaction | equation | compartment | EC | gene rule | PMID
di-trans,poly-cis-decaprenyl-diphosphate:isopentenyl-diphosphate | Isopentenyldiphosphate + all trans Decaprenyl diphosphate → PPi + Bactoprenyl diphosphate | cytosol | 2.5.1.31 | - | -
murein polymerizing transglycosylase 2 (three linked units) | Undecaprenyl-diphospho-N-acetylmuramoyl--N-acetylglucosamine-L-ala-D-glu-meso-2-6-diaminopimeloyl-D-ala-D-ala + two linked disacharide pentapeptide murein units (uncrosslinked, middle of chain) ⇌ Bactoprenyl diphosphate + three linked disacharide pentapeptide murein units (uncrosslinked, middle of chain) | cytosol | - | - | -
murein crosslinking transpeptidase 1A:(A2pm->D-ala) (periplasm) | three linked disacharide pentapeptide murein units (uncrosslinked, middle of chain) ⇌ 2 D-Alanine + three disacharide linked murein units (pentapeptide crosslinked tetrapeptide (A2pm->D-ala) tetrapeptide corsslinked tetrapeptide (A2pm->D-ala)) (middle of chain) | cytosol | - | - | -
murein D,D-carboxypeptidase (murein5px4p) (periplasm) | H2O + two disacharide linked murein units, pentapeptide crosslinked tetrapeptide (A2pm->D-ala) (middle of chain) ⇌ D-Alanine + two disacharide linked murein units, tetrapeptide corsslinked tetrapeptide (A2pm->D-ala) (middle of chain) | cytosol | 3.4.16.4 | - | -
murein D,D-carboxypeptidase (murein5px4px4p) (periplasm) | H2O + three disacharide linked murein units (pentapeptide crosslinked tetrapeptide (A2pm->D-ala) tetrapeptide corsslinked tetrapeptide (A2pm->D-ala)) (middle of chain) ⇌ D-Alanine + three disacharide linked murein units (tetrapeptide crosslinked tetrapeptide (A2pm->D-ala) & tetrapeptide corsslinked tetrapeptide (A2pm->D-ala)) (middle of chain) | cytosol | 3.4.16.4 | - | -
murein D,D-carboxypeptidase (murein5p5p) (periplasm) | H2O + two linked disacharide pentapeptide murein units (uncrosslinked, middle of chain) ⇌ D-Alanine + two linked disacharide pentapeptide and tetrapeptide murein units (uncrosslinked, middle of chain) | cytosol | 3.4.16.4 | - | -
murein D,D-carboxypeptidase (murein5p4p) (periplasm) | H2O + two linked disacharide pentapeptide and tetrapeptide murein units (uncrosslinked, middle of chain) ⇌ D-Alanine + two linked disacharide tetrapeptide murein units (uncrosslinked, middle of chain) | cytosol | 3.4.16.4 | - | -
murein D,D-carboxypeptidase (murein5p3p) (periplasm) | H2O + two linked disacharide pentapeptide and tripeptide murein units (uncrosslinked, middle of chain) ⇌ D-Alanine + two linked disacharide tetrapeptide and tripeptide murein units (uncrosslinked, middle of chain) | cytosol | 3.4.16.4 | - | -
murein L,D-carboxypeptidase (murein4p3p) (periplasm) | H2O + two linked disacharide tetrapeptide and tripeptide murein units (uncrosslinked, middle of chain) ⇌ D-Alanine + two linked disacharide tripeptide murein units (uncrosslinked, middle of chain) | cytosol | 3.4.17.13 | - | -
D-alanine-poly(phosphoribitol) ligase | 45 ATP + 45 D-Alanine + Prenol-45n teichoic acid → 45 PPi + 45 AMP + Prenol-45n teichoic acid-alanine substituted | cytosol | 6.1.1.13 | - | -
Teichoic acid (D-alanine substituted) export | Prenol-45n teichoic acid-alanine substituted + Peptidoglycan polymer (n-1 subunits) → Undecaprenylphosphate + glycerol teichoic acid (n=45), linked, D-ala substituted | cytosol | 3.6.3.40 | - | -
UDPMurAc(oyl-L-Ala-D-gamma-Glu-L-Lys-D-Ala-D-Ala):undecaprenyl- | Undecaprenylphosphate + UDP-N-acetylmuramoyl-L-alanyl-D-glutamyl-L-lysyl-D-alanyl-D-alanine ⇌ UMP + N-acetylmuramoyl-L-alanyl-D-glutamyl-L-lysyl-D-alanyl-D-alanine-diphosphoundecaprenol | cytosol | 2.7.8.13 | - | -
UDP-N-acetylglucosamine-N-acetylmuramyl-(pentapeptide)pyrophosphoryl-undecaprenol N-acetylglucosamine transferase | UDP-N-acetylglucosamine + N-acetylmuramoyl-L-alanyl-D-glutamyl-L-lysyl-D-alanyl-D-alanine-diphosphoundecaprenol ⇌ UDP + Undecaprenyl-diphospho-N-acetylmuramoyl-(N-acetylglucosamine)-L-alanyl-D-glutamyl-L-lysyl-D-alanyl-D-alanine | cytosol | 2.4.1.227 | - | -
Undecaprenyl-diphospho-N-acetylmuramoyl-(N-acetylglucosamine)- | ATP + NH3 + Undecaprenyl-diphospho-N-acetylmuramoyl-(N-acetylglucosamine)-L-alanyl-D-glutamyl-L-lysyl-D-alanyl-D-alanine → ADP + Phosphate + H+ + Undecaprenyl-diphospho-N-acetylmuramoyl-(N-acetylglucosamine)-L-alanyl-D-glutaminyl-L-lysyl-D-alanyl-D-alanine | cytosol | 6.3.1.2 | - | -
murein D,D-endopeptidase (murein5px4p) (periplasm) | H2O + two disacharide linked murein units, pentapeptide crosslinked tetrapeptide (A2pm->D-ala) (middle of chain) ⇌ two linked disacharide pentapeptide and tetrapeptide murein units (uncrosslinked, middle of chain) | cytosol | - | - | -
nitric oxide, NAD(P)H2:oxygen oxidoreductase | NADH + 2 O2 + 2 NO → NAD + H+ + 2 Nitrate | cytosol | 1.14.12.17 | - | -
Nitrite:(acceptor) oxidoreductase | 2 H+ + 2 Cytochrome c2+ + Nitrate → H2O + Nitrite + 2 Cytochrome c3+ | cytosol | 1.7.99.4 | - | -
AMP,sulfite:(acceptor) oxidoreductase | AMP + Cytochrome c3+ + Selenite → 2 H+ + Cytochrome c2+ + Adenylylselenate | cytosol | 1.8.99.2 | - | -
AMP,sulfite:(acceptor) oxidoreductase | 2 Cytochrome c2+ + Adenylylselenate → AMP + 2 Cytochrome c3+ + Selenite | cytosol | 1.8.99.2 | - | -
nitric oxide, NADPH2:oxygen oxidoreductase | NADPH + 2 O2 + 2 NO → NADP + H+ + 2 Nitrate | cytosol | 1.14.12.17 | - | -
rxn04286 | dTDP-4-oxo-6-deoxy-D-glucose ⇌ dTDP-3-oxo-6-deoxy-D-glucose | cytosol | - | - | -
ferreirin:NADP+ oxidoreductase | NADPH + H+ + Dehydroferreirin ⇌ NADP + Ferreirin | cytosol | 1.3.1.45 | - | -
rxn04866 | NADPH + H+ + GDP-4-keto-6-L-deoxygalactose → NADP + GDP-L-fucose | cytosol | 1.1.1.271 | - | -
CoA:NADP+ oxidoreductase | NADPH + H+ + CoA-disulfide → NADP + 2 CoA | cytosol | 1.8.1.14 | - | -
5'-ribonucleotide phosphohydrolase | H2O + 5'-Ribonucleotide → Phosphate + H+ + Ribonucleoside | cytosol | 3.1.3.5 | - | -
Chloride:hydrogen-peroxide oxidoreductase | H2O2 + 2 Cl- + 2 RH ⇌ 2 H2O + 2 RCl | cytosol | 1.11.1.10 | - | -
Dinucleotide nucleotidohydrolase | H2O + Dinucleotide → 2 Mononucleotide | cytosol | 3.6.1.9 | - | -
rxn05778 | NADH + NH3 + 2-Oxo acid → H2O + NAD + alpha-Amino acid | cytosol | 1.4.1.1, 1.4.1.2, 1.4.1.3, 1.4.1.4, 1.4.1.5, 1.4.1.7, 1.4.1.8, 1.4.1.9, 1.4.1.10, 1.4.1.12, 1.4.1.15, 1.4.1.19, 1.4.1.20 | - | -
rxn05779 | NADPH + NH3 + 2-Oxo acid → H2O + NADP + alpha-Amino acid | cytosol | 1.4.1.1, 1.4.1.2, 1.4.1.3, 1.4.1.4, 1.4.1.5, 1.4.1.7, 1.4.1.8, 1.4.1.9, 1.4.1.10, 1.4.1.12, 1.4.1.15, 1.4.1.19, 1.4.1.20 | - | -
Orthophosphoric-monoester phosphohydrolase (alkaline optimum) | H2O + Phosphate monoester → Phosphate + Alcohol + H+ | cytosol | 3.1.3.1, 3.1.3.2 | - | -
L-Histidinal:NAD+ oxidoreductase | 2 NADH + H+ + L-Histidine → H2O + 2 NAD + L-Histidinal | cytosol | 1.1.1.23 | - | -
2-Lysophosphatidylcholine acylhydrolase | 2 H2O + Lecithin → 2 Carboxylic acid + 2 H+ + Glycerophosphocholine | cytosol | 3.1.1.5 | - | -
triacylglycerol acylhydrolase | H2O + Triglyceride → Carboxylic acid + H+ + 1,2-Diacyl-sn-glycerol | cytosol | 3.1.1.3, 3.1.1.34, 3.1.1.79 | - | -
1,2-Diacyl-sn-glycerol acylhydrolase | H2O + 1,2-Diacyl-sn-glycerol → Carboxylic acid + H+ + 2-Glyceride | cytosol | 3.1.1.3 | - | -
NADH:ubiquinone oxidoreductase | NADH + H+ + Q → NAD + QH2 | cytosol | 1.6.5.3 | - | -
1-Haloalkane halidohydrolase | H2O + 1-Haloalkane ⇌ H+ + 1-Alcohol + Halide | cytosol | 3.8.1.5 | - | -
(S)-2-haloacid halidohydrolase | H2O + (S)-2-Haloacid ⇌ 2 H+ + Halide + (R)-2-Hydroxyacid | cytosol | 3.8.1.2, 3.8.1.10 | - | -
Protein-tyrosine-phosphate phosphohydrolase | H2O + Protein tyrosine phosphate → Phosphate + H+ + Protein tyrosine | cytosol | 3.1.3.48 | - | -
Protein glutamine amidohydrolase | H2O + Protein glutamine → NH3 + Protein glutamate | cytosol | 3.5.1.44 | - | -
ATP:N-acyl-D-mannosamine 6-phosphotransferase | ATP + N-Acyl-D-mannosamine → ADP + N-Acyl-D-mannosamine 6-phosphate | cytosol | 2.7.1.60 | - | -
N-Acyl-D-glucosamine 6-phosphate 2-epimerase | N-Acyl-D-mannosamine 6-phosphate ⇌ N-Acyl-D-glucosamine 6-phosphate | cytosol | 5.1.3.9 | - | -
UDPgalactose:beta-D-galactosyl-1,4-N-acetyl-D-glucosaminide | UDP-galactose + beta-D-Galactosyl-1,4-N-acetyl-D-glucosaminyl-R ⇌ UDP + alpha-D-Galactosyl-1,3-beta-D-galactosyl-1,4-N-acetyl-D- glucosaminyl-R | cytosol | 2.4.1.87 | - | -
rxn06285 | S-Adenosyl-L-methionine + DNA adenine → S-Adenosyl-homocysteine + H+ + DNA 6-methylaminopurine | cytosol | 2.1.1.72 | - | -
tRNA-uridine uracilmutase | tRNA uridine → tRNA pseudouridine | cytosol | 5.4.99.12 | - | -
alpha-L-fucoside fucohydrolase | H2O + alpha-L-Fucoside → Alcohol + L-Fucose | cytosol | 3.2.1.51 | - | -
(3R)-3-Hydroxyacyl-CoA hydro-lyase | (R)-3-Hydroxyacyl-CoA ⇌ H2O + cis-2,3-Dehydroacyl-CoA | cytosol | 4.2.1.17 | - | -
tRNA-guanine:queuine tRNA-ribosyltransferase | Base Q + tRNA guanine → H+ + Guanine + tRNA queuine | cytosol | 2.4.2.29 | - | -
Monocarboxylic acid amide amidohydrolase | H2O + Monocarboxylic acid amide → NH3 + Carboxylic acid | cytosol | 3.5.1.4 | - | -
UDPglucose:poly(glycerol-phosphate) alpha-D-glucosyltransferase | UDP-glucose + (Glycerophosphate)n ⇌ UDP + alpha-D-Glucosylpoly(glycerol phosphate) | cytosol | 2.4.1.52 | - | -
S-(2-Hydroxyacyl)glutathione hydrolase | H2O + S-(2-Hydroxyacyl)glutathione → GSH + 2-Hydroxy carboxylate | cytosol | 3.1.2.6 | - | -
Aminoacyl-tRNA aminoacylhydrolase | H2O + N-Substituted aminoacyl-tRNA → H+ + tRNA + N-Substituted amino acid | cytosol | 3.1.1.29 | - | -
biotin-carboxyl-carrier-protein:carbon-dioxide ligase (ADP-forming) | ATP + H2CO3 + Holo-[carboxylase] ⇌ ADP + Phosphate + H+ + Carboxybiotin-carboxyl-carrier protein | cytosol | 6.3.4.14 | - | -
Biotin:apo-[acetyl-CoA:carbondioxide ligase (ADP-forming)] ligase | ATP + H+ + BIOT + Apo-[acetyl-CoA carboxylase] → PPi + AMP + Holo-[acetyl-CoA carboxylase] | cytosol | 6.3.4.15 | - | -
D-Galactosyl-N-acetyl-D-galactosaminyl-(N-acetylneuraminyl)-D- | H2O + GM1 → Galactose + GM2 | cytosol | 3.2.1.23 | - | -
Formate acetyltransferase-glycine | S-Adenosyl-L-methionine + Dihydroflavodoxin + [Formate C-acetyltransferase]-glycine ⇌ L-Methionine + 5'-Deoxyadenosine + Flavodoxin semiquinone + [Formate C-acetyltransferase]-glycin-2-yl radical | cytosol | 1.97.1.4 | - | -
L-methionine:thioredoxin-disulfide S-oxidoreductase | H2O + L-Methionine + trdox ⇌ trdrd + L-Methionine (S)-S-oxide | cytosol | 1.8.4.11, 1.8.4.13 | - | -
cysteine synthase (Thiosulfate) | H2S2O3 + O-Acetyl-L-serine + trdrd → Acetate + Sulfite + L-Cysteine + trdox | cytosol | 4.2.99.8, 2.5.1.47, 2.5.1.49 | - | -
peptide-L-methionine:thioredoxin-disulfide S-oxidoreductase | H2O + trdox + Peptide-L-methionine ⇌ trdrd + Peptide-L-methionine (S)-S-oxide | cytosol | 1.8.4.11 | - | -
2'-Deoxyribonucleoside triphosphate:oxydized-thioredoxin | Ribonucleoside triphosphate + trdrd → H2O + 2'-Deoxyribonucleoside triphosphate + trdox | cytosol | 1.17.4.2 | - | -
peptide-methionine:thioredoxin-disulfide S-oxidoreductase | H2O + trdox + Peptide-L-methionine ⇌ trdrd + Peptide-L-methionine (R)-S-oxide | cytosol | 1.8.4.12 | - | -
Cyanoglycoside glucohydrolase | H2O + Cyanoglycoside → D-Glucose + Cyanohydrin | cytosol | 3.2.1.21 | - | -
Formyl-L-methionyl peptide amidohydrolase | H2O + Formyl-L-methionyl peptide ⇌ Formate + H+ + Methionyl peptide | cytosol | 3.5.1.88 | - | -
rubredoxin:superoxide oxidoreductase | 2 H+ + O2- + Reduced rubredoxin ⇌ H2O2 + Oxidized rubredoxin | cytosol | 1.15.1.2 | - | -
rxn07056 | H2O + Amide → NH3 + Carboxylic acid | cytosol | 3.5.1.1, 3.5.1.2, 3.5.1.3, 3.5.1.4, 3.5.1.5, 3.5.1.6, 3.5.1.12, 3.5.1.19, 3.5.1.20, 3.5.1.29, 3.5.1.30, 3.5.1.35, 3.5.1.38, 3.5.1.42, 3.5.1.43, 3.5.1.44 | - | -
rxn07059 | NH3 + Amide → H2O + H+ + Amidines | cytosol | 3.5.3.5, 3.5.3.6, 3.5.3.9, 3.5.3.12, 3.5.3.13 | - | -
protein N6-(octanoyl)lysine:sulfur sulfurtransferase | 2 S-Adenosyl-L-methionine + 2 H2S + Protein N6-(octanoyl)lysine → 2 L-Methionine + 2 5'-Deoxyadenosine + Protein N6-(lipoyl)lysine | cytosol | 2.8.1.8 | - | -
rxn07846 | 2 GTP ⇌ 2 PPi + cdiGMP | cytosol | 4.6.1.- | - | -
3-oxoacyl-[acyl-carrier-protein] reductase (n-C12:1) | NADPH + H+ + 3-oxo-cis-dodec-5-enoyl-[acyl-carrier protein] → NADP + (R)-3-hydroxy-cis-dodec-5-enoyl-[acyl-carrier protein] | cytosol | 1.1.1.100 | - | -
3-oxoacyl-[acyl-carrier-protein] reductase (n-C14:1) | NADPH + H+ + 3-oxo-cis-myristol-7-eoyl-[acyl-carrier protein] → NADP + (R)-3-hydroxy-cis-myristol-7-eoyl-[acyl-carrier protein] | cytosol | 1.1.1.100 | - | -
3-oxoacyl-[acyl-carrier-protein] reductase (n-C16:1) | NADPH + H+ + 3-oxo-cis-palm-9-eoyl-[acyl-carrier protein] → NADP + (R)-3-hydroxy-cis-palm-9-eoyl-[acyl-carrier protein] | cytosol | 1.1.1.100 | - | -
3-oxoacyl-[acyl-carrier-protein] reductase (n-C18:0) | NADPH + H+ + 3-Oxooctadecanoyl-[acyl-carrier protein] → NADP + R-3-Hydroxyoctadecanoyl-acyl-carrierprotein- | cytosol | 1.1.1.100 | - | -
3-oxoacyl-[acyl-carrier-protein] reductase (n-C18:1) | NADPH + H+ + 3-oxo-cis-vacc-11-enoyl-[acyl-carrier protein] → NADP + (R)-3-hydroxy-cis-vacc-11-enoyl-[acyl-carrier protein] | cytosol | 1.1.1.100 | - | -
3-oxoacyl-[acyl-carrier-protein] reductase (n-C4:0) | NADPH + H+ + Acetoacetyl-ACP → NADP + (R)-3-Hydroxyacyl-[acyl-carrier protein] | cytosol | 1.1.1.100 | - | -
N-acetyl-D-galactosamine 1-phosphatase (periplasm) | H2O + N-Acetyl-D-galactosamine 1-phosphate → Phosphate + H+ + N-Acetyl-D-chondrosamine | cytosol | 3.1.3.10 | - | -
diacylglycerol kinase (n-C12:0) | ATP + 1,2-Diacyl-sn-glycerol didodecanoyl → ADP + 1,2-didodecanoyl-sn-glycerol 3-phosphate | cytosol | 2.7.1.107 | - | -
diacylglycerol kinase (n-C14:0) | ATP + 1,2-Diacyl-sn-glycerol ditetradecanoyl → ADP + 1,2-ditetradecanoyl-sn-glycerol 3-phosphate | cytosol | 2.7.1.107 | - | -
diacylglycerol kinase (n-C14:1) | ATP + 1,2-Diacyl-sn-glycerol ditetradec-7-enoyl → ADP + 1,2-ditetradec-7-enoyl-sn-glycerol 3-phosphate | cytosol | 2.7.1.107 | - | -
diacylglycerol kinase (n-C16:0) | ATP + 1,2-Diacyl-sn-glycerol dihexadecanoyl → ADP + 1,2-dihexadecanoyl-sn-glycerol 3-phosphate | cytosol | 2.7.1.107 | - | -
diacylglycerol kinase (n-C16:1) | ATP + 1,2-Diacyl-sn-glycerol dihexadec-9-enoyl → ADP + 1,2-dihexadec-9-enoyl-sn-glycerol 3-phosphate | cytosol | 2.7.1.107 | - | -
diacylglycerol kinase (n-C18:0) | ATP + 1,2-Diacyl-sn-glycerol dioctadecanoyl → ADP + 1,2-dioctadecanoyl-sn-glycerol 3-phosphate | cytosol | 2.7.1.107 | - | -
diacylglycerol kinase (n-C18:1) | ATP + 1,2-Diacyl-sn-glycerol dioctadec-11-enoyl → ADP + 1,2-dioctadec-11-enoyl-sn-glycerol 3-phosphate | cytosol | 2.7.1.107 | - | -
3-hydroxyacyl-CoA dehydratase (3-hydroxyoctadecanoyl-CoA) | H2O + (2E)-Octadecenoyl-CoA → (S)-3-Hydroxyoctadecanoyl-CoA | cytosol | 4.2.1.17 | - | -
D-galactose 1-phosphatase | H2O + D-Galactose 1-phosphate → Phosphate + H+ + Galactose | cytosol | 3.1.3.10 | - | -
Glycerophosphodiester phosphodiesterase (Glycerophosphoserine) | H2O + Glycerophosphoserine → L-Serine + Glycerol-3-phosphate | cytosol | 3.1.4.46 | - | -
Phosphatidylserine syntase (Ecoli) | L-Serine + CDP-diacylglycerol → CMP + phosphatidylserine (Ecoli) | cytosol | 2.7.8.8 | - | -
Phosphatidylserine decarboxylase (Ecoli) | H+ + phosphatidylserine (Ecoli) → CO2 + Phosphatidylethanolamine (Ecoli) | cytosol | 4.1.1.65 | - | -
Lysophospholipase L1 (2-acylglycerophosphoethanolamine, n-C12:0) (periplasm) | H2O + 1-Acyl-sn-glycero-3-phosphoethanolamine dodecanoyl → H+ + Glycerophosphoethanolamine + ddca | cytosol | 3.1.1.5 | - | -
Lysophospholipase L1 (2-acylglycerophosphoethanolamine, n-C14:0) (periplasm) | H2O + 1-Acyl-sn-glycero-3-phosphoethanolamine tetradecanoyl → H+ + Glycerophosphoethanolamine + Myristic acid | cytosol | 3.1.1.5 | - | -
Lysophospholipase L1 (2-acylglycerophosphoethanolamine, n-C14:1) (periplasm) | H2O + 1-Acyl-sn-glycero-3-phosphoethanolamine tetradec-7-enoyl → H+ + Glycerophosphoethanolamine + tetradecenoate | cytosol | 3.1.1.5 | - | -
Lysophospholipase L1 (2-acylglycerophosphoethanolamine, n-C16:0) (periplasm) | H2O + 1-Acyl-sn-glycero-3-phosphoethanolamine hexadecanoyl → H+ + Palmitate + Glycerophosphoethanolamine | cytosol | 3.1.1.5 | - | -
Lysophospholipase L1 (2-acylglycerophosphoethanolamine, n-C16:1) (periplasm) | H2O + 1-Acyl-sn-glycero-3-phosphoethanolamine hexadec-9-enoyl → H+ + Glycerophosphoethanolamine + hexadecenoate | cytosol | 3.1.1.5 | - | -
Lysophospholipase L1 (2-acylglycerophosphoethanolamine, n-C18:0) (periplasm) | H2O + H+ + L-2-Lysophosphatidylethanolamine → Glycerophosphoethanolamine + ocdca | cytosol | 3.1.1.5 | - | -
Lysophospholipase L1 (2-acylglycerophosphoethanolamine, n-C18:1) (periplasm) | H2O + L-2-Lysophosphatidylethanolamine → H+ + Glycerophosphoethanolamine + octadecenoate | cytosol | 3.1.1.5 | - | -
Lysophospholipase L1 (2-acylglycerophosphoglycerol, n-C12:0) (periplasm) | H2O + 1-Acyl-sn-glycero-3-phosphoglycerol dodecanoyl → H+ + ddca + Glycerophosphoglycerol | cytosol | 3.1.1.5 | - | -
Glycerophosphodiester phosphodiesterase (Glycerophosphoglycerol) | H2O + Glycerophosphoglycerol → Glycerol-3-phosphate + Glycerol | cytosol | 3.1.4.46 | - | -
Lysophospholipase L1 (2-acylglycerophosphoglycerol, n-C14:0) (periplasm) | H2O + 1-Acyl-sn-glycero-3-phosphoglycerol tetradecanoyl → H+ + Glycerophosphoglycerol + Myristic acid | cytosol | 3.1.1.5 | - | -
Lysophospholipase L1 (2-acylglycerophosphoglycerol, n-C14:1) (periplasm) | H2O + 1-Acyl-sn-glycero-3-phosphoglycerol tetradec-7-enoyl → H+ + Glycerophosphoglycerol + tetradecenoate | cytosol | 3.1.1.5 | - | -
Lysophospholipase L1 (2-acylglycerophosphoglycerol, n-C16:0) (periplasm) | H2O + 1-Acyl-sn-glycero-3-phosphoglycerol hexadecanoyl → H+ + Palmitate + Glycerophosphoglycerol | cytosol | 3.1.1.5 | - | -
Lysophospholipase L1 (2-acylglycerophosphoglycerol, n-C16:1) (periplasm) | H2O + 1-Acyl-sn-glycero-3-phosphoglycerol hexadec-9-enoyl → H+ + Glycerophosphoglycerol + hexadecenoate | cytosol | 3.1.1.5 | - | -
Lysophospholipase L1 (2-acylglycerophosphoglycerol, n-C18:0) (periplasm) | H2O + 1-Acyl-sn-glycero-3-phosphoglycerol octadecanoyl → H+ + ocdca + Glycerophosphoglycerol | cytosol | 3.1.1.5 | - | -
Lysophospholipase L1 (2-acylglycerophosphoglycerol, n-C18:1) (periplasm) | H2O + 1-Acyl-sn-glycero-3-phosphoglycerol octadec-11-enoyl → H+ + Glycerophosphoglycerol + octadecenoate | cytosol | 3.1.1.5 | - | -
Lysophospholipase L2 (2-acylglycerophosphotidate, n-C12:0) | H2O + 2-dodecanoyl-sn-glycerol 3-phosphate → H+ + Glycerol-3-phosphate + ddca | cytosol | 3.1.1.5 | - | -
Lysophospholipase L2 (2-acylglycerophosphotidate, n-C14:0) | H2O + 2-tetradecanoyl-sn-glycerol 3-phosphate → H+ + Glycerol-3-phosphate + Myristic acid | cytosol | 3.1.1.5 | - | -
Lysophospholipase L2 (2-acylglycerophosphotidate, n-C14:1) | H2O + 2-tetradec-7-enoyl-sn-glycerol 3-phosphate → H+ + Glycerol-3-phosphate + tetradecenoate | cytosol | 3.1.1.5 | - | -
Lysophospholipase L2 (2-acylglycerophosphotidate, n-C16:0) | H2O + 2-hexadecanoyl-sn-glycerol 3-phosphate → H+ + Glycerol-3-phosphate + Palmitate | cytosol | 3.1.1.5 | - | -
Lysophospholipase L2 (2-acylglycerophosphotidate, n-C16:1) | H2O + 2-hexadec-9-enoyl-sn-glycerol 3-phosphate → H+ + Glycerol-3-phosphate + hexadecenoate | cytosol | 3.1.1.5 | - | -
Lysophospholipase L2 (2-acylglycerophosphotidate, n-C18:0) | H2O + 2-octadecanoyl-sn-glycerol 3-phosphate → H+ + Glycerol-3-phosphate + ocdca | cytosol | 3.1.1.5 | - | -
Lysophospholipase L2 (2-acylglycerophosphotidate, n-C18:1) | H2O + 2-octadec-11-enoyl-sn-glycerol 3-phosphate → H+ + Glycerol-3-phosphate + octadecenoate | cytosol | 3.1.1.5 | - | -
Lysophospholipase L2 (2-acylglycerophosphoethanolamine, n-C12:0) | H2O + 2-Acyl-sn-glycero-3-phosphoethanolamine dodecanoyl → H+ + Glycerophosphoethanolamine + ddca | cytosol | 3.1.1.5 | - | -
Lysophospholipase L2 (2-acylglycerophosphoethanolamine, n-C14:0) | H2O + 2-Acyl-sn-glycero-3-phosphoethanolamine tetradecanoyl → H+ + Glycerophosphoethanolamine + Myristic acid | cytosol | 3.1.1.5 | - | -
Lysophospholipase L2 (2-acylglycerophosphoethanolamine, n-C14:1) | H2O + 2-Acyl-sn-glycero-3-phosphoethanolamine tetradec-7-enoyl → H+ + Glycerophosphoethanolamine + tetradecenoate | cytosol | 3.1.1.5 | - | -
Lysophospholipase L2 (2-acylglycerophosphoethanolamine, n-C16:0) | H2O + 2-Acyl-sn-glycero-3-phosphoethanolamine (n-C16:0) → H+ + Palmitate + Glycerophosphoethanolamine | cytosol | 3.1.1.5 | - | -
Lysophospholipase L2 (2-acylglycerophosphoethanolamine, n-C16:1) | H2O + 2-Acyl-sn-glycero-3-phosphoethanolamine hexadec-9-enoyl → H+ + Glycerophosphoethanolamine + hexadecenoate | cytosol | 3.1.1.5 | - | -
Lysophospholipase L2 (2-acylglycerophosphoethanolamine, n-C18:0) | H2O + 2-Acyl-sn-glycero-3-phosphoethanolamine (n-C18:0) → H+ + Glycerophosphoethanolamine + ocdca | cytosol | 3.1.1.5 | - | -
Lysophospholipase L2 (2-acylglycerophosphoethanolamine, n-C18:1) | H2O + 2-Acyl-sn-glycero-3-phosphoethanolamine octadec-11-enoyl → H+ + Glycerophosphoethanolamine + octadecenoate | cytosol | 3.1.1.5 | - | -
Lysophospholipase L2 (2-acylglycerophosphoglycerol, n-C12:0) | H2O + 2-Acyl-sn-glycero-3-phosphoglycerol dodecanoyl → H+ + ddca + Glycerophosphoglycerol | cytosol | 3.1.1.5 | - | -
Lysophospholipase L2 (2-acylglycerophosphoglycerol, n-C14:0) | H2O + 2-Acyl-sn-glycero-3-phosphoglycerol tetradecanoyl → H+ + Glycerophosphoglycerol + Myristic acid | cytosol | 3.1.1.5 | - | -
Lysophospholipase L2 (2-acylglycerophosphoglycerol, n-C14:1) | H2O + 2-Acyl-sn-glycero-3-phosphoglycerol tetradec-7-enoyl → H+ + Glycerophosphoglycerol + tetradecenoate | cytosol | 3.1.1.5 | - | -
Lysophospholipase L2 (2-acylglycerophosphoglycerol, n-C16:0) | H2O + 2-Acyl-sn-glycero-3-phosphoglycerol hexadecanoyl → H+ + Palmitate + Glycerophosphoglycerol | cytosol | 3.1.1.5 | - | -
Lysophospholipase L2 (2-acylglycerophosphoglycerol, n-C16:1) | H2O + 2-Acyl-sn-glycero-3-phosphoglycerol hexadec-9-enoyl → H+ + Glycerophosphoglycerol + hexadecenoate | cytosol | 3.1.1.5 | - | -
Lysophospholipase L2 (2-acylglycerophosphoglycerol, n-C18:0) | H2O + 2-Acyl-sn-glycero-3-phosphoglycerol octadecanoyl → H+ + ocdca + Glycerophosphoglycerol | cytosol | 3.1.1.5 | - | -
Lysophospholipase L2 (2-acylglycerophosphoglycerol, n-C18:1) | H2O + 2-Acyl-sn-glycero-3-phosphoglycerol octadec-11-enoyl → H+ + Glycerophosphoglycerol + octadecenoate | cytosol | 3.1.1.5 | - | -
Lysyl-tRNA synthetase | ATP + L-Lysine + H+ + tRNA(Lys) → PPi + AMP + L-Lysine-tRNA (Lys) | cytosol | 6.1.1.6 | - | -
murein L,D-carboxypeptidase (murein5px4p) (periplasm) | H2O + two disacharide linked murein units, pentapeptide crosslinked tetrapeptide (A2pm->D-ala) (middle of chain) ⇌ Ala-Ala + two disacharide linked murein units, tripeptide crosslinked tetrapeptide (A2pm->D-ala) (middle of chain) | cytosol | 3.4.17.13 | - | -
murein L,D-carboxypeptidase (murein5p5p) (periplasm) | H2O + two linked disacharide pentapeptide murein units (uncrosslinked, middle of chain) ⇌ Ala-Ala + two linked disacharide pentapeptide and tripeptide murein units (uncrosslinked, middle of chain) | cytosol | 3.4.17.13 | - | -
5'-nucleotidase (dIMP) | H2O + dIMP → Phosphate + H+ + Deoxyinosine | cytosol | 3.1.3.5 | - | -
Nucleoside triphosphate tripolyhydrolase | H2O + GTP → H+ + Guanosine + Triphosphate | cytosol | 3.1.5.1 | - | -
polyphosphate kinase | ATP + Phosphate + H+ ⇌ ADP + PPi | cytosol | 2.7.4.1 | - | -
1,4-alpha-glucan branching enzyme | Amylose ⇌ Glycogen | cytosol | 2.4.1.18 | - | -
cpd00155 phosphorylase | Phosphate + H+ + Glycogen ⇌ Glucose-1-phosphate + glycogen(n-1) | cytosol | 2.4.1.1 | - | -
glycogen phosphorylase | Phosphate + H+ + branching glycogen ⇌ Glucose-1-phosphate + glycogen(n-1)branch | cytosol | 2.4.1.1 | - | -
glycogen synthase (ADPGlc) | ADPglucose + glycogen(n-1) ⇌ ADP + Glycogen | cytosol | 2.4.1.21 | - | -
1,4-alpha-glucan branching enzyme (glycogen -> bglycogen) | Glycogen ⇌ branching glycogen | cytosol | 2.4.1.18 | - | -
glycogen synthase (UDPGlc) | UDP-glucose + glycogen(n-1) ⇌ UDP + Glycogen | cytosol | 2.4.1.11 | - | -
glutamate-5-semialdehyde dehydrogenase | NADH + L-Glutamyl 5-phosphate ⇌ NAD + Phosphate + L-Glutamate5-semialdehyde | cytosol | 1.2.1.41 | - | -
3-hydroxyacyl-CoA dehydratase (3-hydroxyhexacosyl-CoA), peroxisomal | H2O + trans-Hexacos-2-enoyl-CoA ⇌ (S)-3-Hydroxyhexacosyl-CoA | cytosol | 4.2.1.17 | - | -
4-amino-5-hydroxymethyl-2-methylpyrimidine synthetase | AIR → Phosphate + Glycolaldehyde + Toxopyrimidine | cytosol | - | - | -
cytosine 5-methyltransferase | S-Adenosyl-L-methionine + Cytosine → S-Adenosyl-homocysteine + H+ + 5-Methylcytosine | cytosol | 2.1.1.37 | - | -
dihydroxy-acid dehydratase (2,3-dihydroxy-3-methylpentanoate) | 2,3-Dihydroxy-3-methylvalerate → H2O + (R)-2-Oxo-3-methylpentanoate | cytosol | 4.2.1.9 | - | -
alpha-amylase | Starch ⇌ Dextrin | cytosol | 3.2.1.1 | - | -
alpha-N-arabinofuranosidase | 2 H2O + Arabinan ⇌ 3 L-Arabinose | cytosol | 3.2.1.55 | - | -
xylan 1,4-beta-xylosidase | H2O + 1,4-beta-D-Xylan ⇌ Xylose | cytosol | 3.2.1.37 | - | -
dCMP deaminase (CMP) | H2O + CMP + H+ → NH3 + UMP | cytosol | 3.5.4.12 | - | -
NAD kinase (GTP) | NAD + GTP → NADP + GDP | cytosol | 2.7.1.23 | - | -
NAD kinase (dGTP) | NAD + dGTP → NADP + dGDP | cytosol | 2.7.1.23 | - | -
NAD kinase (dTTP) | NAD + TTP → NADP + dTDP | cytosol | 2.7.1.23 | - | -
cob(I)alamin adenosyltransferase | H2O + ATP + Cbl ⇌ Phosphate + PPi + Calomide | cytosol | 2.5.1.17 | - | -
CDP-glycerol:poly(glycerophosphate) glycerophosphotransferase | 45 CDPglycerol + N-Acetyl-beta-D-mannosaminyl-1,4-N-acetyl-D- glucosaminyldiphosphoundecaprenol → 45 CMP + Prenol-45n teichoic acid | cytosol | 2.7.8.12 | - | -
Poly(glycerol-phosphate) alpha-glucosyltransferase | 45 UDP-glucose + Prenol-45n teichoic acid → 45 UDP + Prenol-45n teichoic acid-glucose substituted | cytosol | 2.4.1.52 | - | -
Teichoic acid (unsubstituted) export | Prenol-45n teichoic acid + Peptidoglycan polymer (n-1 subunits) → Undecaprenylphosphate + glycerol teichoic acid (n=45), linked, unsubstituted | cytosol | 3.6.3.40 | - | -
isoheptadecanoyl-phosphatidylserine decarboxylase | CO2 + Diisoheptadecanoylphosphatidylethanolamine → 2 H+ + Diisoheptadecanoylphosphatidylserine | cytosol | 4.1.1.65 | - | -
anteisoheptadecanoyl-phosphatidylserine decarboxylase | CO2 + Dianteisoheptadecanoylphosphatidylethanolamine → 2 H+ + Dianteisoheptadecanoylphosphatidylserine | cytosol | 4.1.1.65 | - | -
isotetradecanoyl-phosphatidylserine decarboxylase | CO2 + Diisotetradecanoylphosphatidylethanolamine → 2 H+ + Diisotetradecanoylphosphatidylserine | cytosol | 4.1.1.65 | - | -
isopentadecanoyl-phosphatidylserine decarboxylase | CO2 + Diisopentadecanoylphosphatidylethanolamine → 2 H+ + Diisopentadecanoylphosphatidylserine | cytosol | 4.1.1.65 | - | -
anteisopentadecanoyl-phosphatidylserine decarboxylase | CO2 + Dianteisopentadecanoylphosphatidylethanolamine → 2 H+ + Dianteisopentadecanoylphosphatidylserine | cytosol | 4.1.1.65 | - | -
isohexadecanoyl-phosphatidylserine decarboxylase | CO2 + Diisohexadecanoylphosphatidylethanolamine → 2 H+ + Diisohexadecanoylphosphatidylserine | cytosol | 4.1.1.65 | - | -
isoheptadecanoyl-Diacylglycerol kinase | ATP + 1,2-Diisoheptadecanoyl-sn-glycerol → ADP + 1,2-diisoheptadecanoyl-sn-glycerol 3-phosphate | cytosol | 2.7.1.107 | - | -
anteisoheptadecanoyl-Diacylglycerol kinase | ATP + 1,2-Dianteisoheptadecanoyl-sn-glycerol → ADP + 1,2-dianteisoheptadecanoyl-sn-glycerol 3-phosphate | cytosol | 2.7.1.107 | - | -
isotetradecanoyl-Diacylglycerol kinase | ATP + 1,2-Diisotetradecanoyl-sn-glycerol → ADP + 1,2-diisotetradecanoyl-sn-glycerol 3-phosphate | cytosol | 2.7.1.107 | - | -
isopentadecanoyl-Diacylglycerol kinase | ATP + 1,2-Diisopentadecanoyl-sn-glycerol → ADP + 1,2-diisopentadecanoyl-sn-glycerol 3-phosphate | cytosol | 2.7.1.107 | - | -
anteisopentadecanoyl-Diacylglycerol kinase | ATP + 1,2-Dianteisopentadecanoyl-sn-glycerol → ADP + 1,2-dianteisopentadecanoyl-sn-glycerol 3-phosphate | cytosol | 2.7.1.107 | - | -
isohexadecanoyl-Diacylglycerol kinase | ATP + 1,2-Diisohexadecanoyl-sn-glycerol → ADP + 1,2-diisohexadecanoyl-sn-glycerol 3-phosphate | cytosol | 2.7.1.107 | - | -
palmitoyl-lipoteichoic acid synthesis (n=24), linked, unsubstituted | 24 CDPglycerol + Diglucosyl-1,2 dipalmitoylglycerol → 24 CMP + Palmitoyllipoteichoic acid (n=24), linked, unsubstituted | cytosol | 2.7.8.12 | - | -
palmitoyl-lipoteichoic acid synthesis (n=24), linked, glucose substituted | 24 UDP-glucose + Palmitoyllipoteichoic acid (n=24), linked, unsubstituted → 24 UDP + Palmitoyllipoteichoic acid (n=24), linked, glucose substituted | cytosol | 2.4.1.52 | - | -
myristoyl-lipoteichoic acid synthesis (n=24), linked, unsubstituted | 24 CDPglycerol + Diglucosyl-1,2 dimyristoylglycerol → 24 CMP + Myristoyllipoteichoic acid (n=24), linked, unsubstituted | cytosol | 2.7.8.12 | - | -
myristoyl-lipoteichoic acid synthesis (n=24), linked, glucose substituted | 24 UDP-glucose + Myristoyllipoteichoic acid (n=24), linked, unsubstituted → 24 UDP + Myristoyllipoteichoic acid (n=24), linked, glucose substituted | cytosol | 2.4.1.52 | - | -
stearoyl-lipoteichoic acid synthesis (n=24), linked, unsubstituted | 24 CDPglycerol + Diglucosyl-1,2 distearoylglycerol → 24 CMP + Stearoyllipoteichoic acid (n=24), linked, unsubstituted | cytosol | 2.7.8.12 | - | -
stearoyl-lipoteichoic acid synthesis (n=24), linked, glucose substituted | 24 UDP-glucose + Stearoyllipoteichoic acid (n=24), linked, unsubstituted → 24 UDP + Stearoyllipoteichoic acid (n=24), linked, glucose substituted | cytosol | 2.4.1.52 | - | -
isoheptadecanoyl-lipoteichoic acid synthesis (n=24), linked, unsubstituted | 24 CDPglycerol + Diglucosyl-1,2 diisoheptadecanoylglycerol → 24 CMP + Isoheptadecanoyllipoteichoic acid (n=24), linked, unsubstituted | cytosol | 2.7.8.12 | - | -
isoheptadecanoyl-lipoteichoic acid synthesis (n=24), linked, glucose substituted | 24 UDP-glucose + Isoheptadecanoyllipoteichoic acid (n=24), linked, unsubstituted → 24 UDP + Isoheptadecanoyllipoteichoic acid (n=24), linked, glucose substituted | cytosol | 2.4.1.52 | - | -
anteisoheptadecanoyl-lipoteichoic acid synthesis (n=24), linked, unsubstituted | 24 CDPglycerol + Diglucosyl-1,2 dianteisoheptadecanoylglycerol → 24 CMP + Anteisoheptadecanoyllipoteichoic acid (n=24), linked, unsubstituted | cytosol | 2.7.8.12 | - | -
anteisoheptadecanoyl-lipoteichoic acid synthesis (n=24), linked, glucose substituted | 24 UDP-glucose + Anteisoheptadecanoyllipoteichoic acid (n=24), linked, unsubstituted → 24 UDP + Anteisoheptadecanoyllipoteichoic acid (n=24), linked, glucose substituted | cytosol | 2.4.1.52 | - | -
isotetradecanoyl-lipoteichoic acid synthesis (n=24), linked, unsubstituted | 24 CDPglycerol + Diglucosyl-1,2 diisotetradecanoylglycerol → 24 CMP + Isotetradecanoyllipoteichoic acid (n=24), linked, unsubstituted | cytosol | 2.7.8.12 | - | -
isotetradecanoyl-lipoteichoic acid synthesis (n=24), linked, glucose substituted | 24 UDP-glucose + Isotetradecanoyllipoteichoic acid (n=24), linked, unsubstituted → 24 UDP + Isotetradecanoyllipoteichoic acid (n=24), linked, glucose substituted | cytosol | 2.4.1.52 | - | -
isopentadecanoyl-lipoteichoic acid synthesis (n=24), linked, unsubstituted | 24 CDPglycerol + Diglucosyl-1,2 diisopentadecanoylglycerol → 24 CMP + Isopentadecanoyllipoteichoic acid (n=24), linked, unsubstituted | cytosol | 2.7.8.12 | - | -
isopentadecanoyl-lipoteichoic acid synthesis (n=24), linked, glucose substituted | 24 UDP-glucose + Isopentadecanoyllipoteichoic acid (n=24), linked, unsubstituted → 24 UDP + Isopentadecanoyllipoteichoic acid (n=24), linked, glucose substituted | cytosol | 2.4.1.52 | - | -
anteisopentadecanoyl-lipoteichoic acid synthesis (n=24), linked, unsubstituted | 24 CDPglycerol + Diglucosyl-1,2 dianteisopentadecanoylglycerol → 24 CMP + Anteisopentadecanoyllipoteichoic acid (n=24), linked, unsubstituted | cytosol | 2.7.8.12 | - | -
anteisopentadecanoyl-lipoteichoic acid synthesis (n=24), linked, glucose substituted | 24 UDP-glucose + Anteisopentadecanoyllipoteichoic acid (n=24), linked, unsubstituted → 24 UDP + Anteisopentadecanoyllipoteichoic acid (n=24), linked, glucose substituted | cytosol | 2.4.1.52 | - | -
isohexadecanoyl-lipoteichoic acid synthesis (n=24), linked, unsubstituted | 24 CDPglycerol + Diglucosyl-1,2 diisohexadecanoylglycerol → 24 CMP + Isohexadecanoyllipoteichoic acid (n=24), linked, unsubstituted | cytosol | 2.7.8.12 | - | -
isohexadecanoyl-lipoteichoic acid synthesis (n=24), linked, glucose substituted | 24 UDP-glucose + Isohexadecanoyllipoteichoic acid (n=24), linked, unsubstituted → 24 UDP + Isohexadecanoyllipoteichoic acid (n=24), linked, glucose substituted | cytosol | 2.4.1.52 | - | -
S-Adenosyl-L-methionine:tRNA (uracil-5-)-methyltransferase | S-Adenosyl-L-methionine + tRNA uridine → S-Adenosyl-homocysteine + H+ + tRNA containing thymine | cytosol | 2.1.1.35 | - | -
S-Adenosyl-L-methionine:tRNA (guanine-N1-)-methyltransferase | S-Adenosyl-L-methionine + tRNA guanine → S-Adenosyl-homocysteine + H+ + tRNA containing N1-methylguanine | cytosol | 2.1.1.31 | - | -
S-Adenosyl-L-methionine:tRNA (guanine-N7-)-methyltransferase | S-Adenosyl-L-methionine + tRNA guanine → S-Adenosyl-homocysteine + tRNA containing N7-methylguanine | cytosol | 2.1.1.33 | - | -
rxn11599 | H2O + Penicillin G → H+ + Benzylpenicilloic acid | cytosol | 3.5.2.6 | - | -
S-Adenosyl-L-methionine:tRNA (uracil-5-)-methyltransferase | S-Adenosyl-L-methionine + tRNA UpsiC → S-Adenosyl-homocysteine + H+ + tRNA TpsiC | cytosol | 2.1.1.35 | - | -
ferrochelatase | Fe2+ + Protoporphyrin ⇌ Heme + 2 H+ | cytosol | - | - | -
adenine phosphoribosyltransferase | PPi + AICAR ⇌ PRPP + C04051 | cytosol | 2.4.2.7 | - | -
3-Hydroxybutyryl-CoA-hydratase | H2O + Crotonyl-CoA ⇌ 3-Hydroxybutyryl-CoA | cytosol | - | - | -
3-Hydroxybutyryl-CoA-reductase | NAD + 3-Hydroxybutyryl-CoA ⇌ NADH + H+ + Acetoacetyl-CoA | cytosol | - | - | -
ferredoxin-NADP reductase | NADP + H+ + ferrodoxin (reduced form 4:2) ⇌ NADPH + ferrodoxin (oxidized form 4:2) | cytosol | 1.18.1.2 | - | -
proline oxidase | L-Proline + Ubiquinone-8 → H+ + 1-Pyrroline-5-carboxylate + Ubiquinol-8 | cytosol | 1.5.1.2 | - | -
Peptidoglycan subunit synthesis | 2 Undecaprenyl-diphospho-N-acetylmuramoyl--N-acetylglucosamine-L-ala-D-glu-meso-2-6-diaminopimeloyl-D-ala-D-ala → 2 H+ + 2 Bactoprenyl diphosphate + two linked disacharide pentapeptide murein units (uncrosslinked, middle of chain) | cytosol | - | - | -
[enzyme]-S-sulfanylcysteine:tRNA-uridine sulfurtransferase(ATP-hydrolysing) | ATP + tRNA uridine + C15812 ⇌ PPi + AMP + C15811 + tRNA containing s2U | cytosol | 2.8.1.4 | - | -
GDP-mannose: D-fructose-6-phosphate 2-alpha-D-mannosyltransferase | GDP + Mannosylfructose 6-phosphate → D-fructose-6-phosphate + GDP-mannose | cytosol | 2.4.1.246 | - | -
Alditol:NAD+ 1-oxidoreductase | NADH + H+ + Aldose → NAD + Alditol | cytosol | 1.1.1.21 | - | -
Alditol:NADP+ 1-oxidoreductase | NADP + Alditol ⇌ NADPH + H+ + Aldose | cytosol | 1.1.1.21 | - | -
N-acetyl-D-glucosamine 1-phosphatase (periplasm) | H2O + N-Acetyl-D-glucosamine1-phosphate → Phosphate + H+ + N-Acetyl-D-glucosamine | cytosol | 3.1.3.10 | - | -
ATP:N-acetyl-D-glucosamine 1-phosphotransferase | ATP + N-Acetyl-D-glucosamine ⇌ ADP + N-Acetyl-D-glucosamine1-phosphate | cytosol | 2.7.1.162 | - | -